Cardiolipin Biosynthesis CL(20:2(11Z,14Z)/18:1(9Z)/14:0/22:6(4Z,7Z,10Z,13Z,16Z,19Z)) (PW326531)

Organism: Mus musculus
Category: Metabolic
Propagated by homology from PW242258

Summary:
Cardiolipin (CL) is an important component of the inner mitochondrial membrane where it constitutes about 20% of the total lipid composition. It is essential for the optimal function of numerous enzymes that are involved in mitochondrial energy metabolism (Wikipedia). Cardiolipin biosynthesis occurs mainly in the mitochondria, but there also exists an alternative synthesis route for CDP-diacylglycerol that takes place in the endoplasmic reticulum. This second route may supplement this pathway. All membrane-localized enzymes are coloured dark green in the image. First, dihydroxyacetone phosphate (or glycerone phosphate) from glycolysis is used by the cytosolic enzyme glycerol-3-phosphate dehydrogenase [NAD(+)] to synthesize sn-glycerol 3-phosphate. Second, the mitochondrial outer membrane enzyme glycerol-3-phosphate acyltransferase esterifies an acyl-group to the sn-1 position of sn-glycerol 3-phosphate to form 1-acyl-sn-glycerol 3-phosphate (lysophosphatidic acid or LPA). Third, the enzyme 1-acyl-sn-glycerol-3-phosphate acyltransferase converts LPA into phosphatidic acid (PA or 1,2-diacyl-sn-glycerol 3-phosphate) by esterifying an acyl-group to the sn-2 position of the glycerol backbone. PA is then transferred to the inner mitochondrial membrane to continue cardiolipin synthesis. Fourth, magnesium-dependent phosphatidate cytidylyltransferase catalyzes the conversion of PA into CDP-diacylglycerol. Fifth, CDP-diacylglycerol--glycerol-3-phosphate 3-phosphatidyltransferase synthesizes phosphatidylglycerophosphate (PGP). Sixth, phosphatidylglycerophosphatase and protein-tyrosine phosphatase dephosphorylates PGP to form phosphatidylglycerol (PG). Last, cardiolipin synthase catalyzes the synthesis of cardiolipin by transferring a phosphatidyl group from a second CDP-diacylglycerol to PG. It requires a divalent metal cation cofactor.

Proteins:
Glycerol-3-phosphate dehydrogenase [NAD(+)], cytoplasmic (Gpd1, P13707); Glycerol-3-phosphate dehydrogenase [NAD(+)], cytoplasmic (Gpd1, Q5DTS5); 1-Acyl-sn-glycerol-3-phosphate acyltransferase epsilon (Agpat5, Q9D1E8); 1-acyl-sn-glycerol-3-phosphate acyltransferase epsilon (Agpat5, Q8CGN6); Phosphatidate cytidylyltransferase 2 (Cds2, Q99L43); Phosphatidate cytidylyltransferase 2 (Cds2, Q6NSU1); CDP-diacylglycerol--glycerol-3-phosphate 3-phosphatidyltransferase, mitochondrial (Pgs1, Q8BHF7); CDP-diacylglycerol--glycerol-3-phosphate 3-phosphatidyltransferase, mitochondrial (Pgs1, Q8R4R7); Phosphatidylglycerophosphatase and protein-tyrosine phosphatase 1 (Ptpmt1, Q66GT5); Phosphatidylglycerophosphatase and protein-tyrosine phosphatase 1 (Ptpmt1, Q9D622); Glycerol-3-phosphate acyltransferase; Cardiolipin synthase

Genes in the diagram:
Gpam, Crls1

Metabolites:
Coenzyme A; Cytidine monophosphate; Cytidine triphosphate; Dihydroxyacetone phosphate; Eicosadienoyl-CoA; Glycerol 3-phosphate; Hydrogen Ion; LysoPA(20:2(11Z,14Z)/0:0); NAD; NADH; Oleoyl-CoA; PA(20:2(11Z,14Z)/18:1(9Z)); PG(16:0/16:0); Phosphate; Pyrophosphate; Water

Reactions among these elements:
1. Dihydroxyacetone phosphate + NADH => Glycerol 3-phosphate + NAD; enzyme: Glycerol-3-phosphate dehydrogenase [NAD(+)], cytoplasmic (Gpd1)
2. Eicosadienoyl-CoA + Glycerol 3-phosphate => Coenzyme A + LysoPA(20:2(11Z,14Z)/0:0); enzyme: Glycerol-3-phosphate acyltransferase (Gpam)